Nitrogen metabolism in Mycobacterium abscessus M94
Subsystem of AGORA2 Mycobacterium abscessus M94, a genome-scale metabolic model of Mycobacterium abscessus M94, version 2.01. It holds 7 reactions and 8 genes.
Reactions are grouped by the subsystem they have in other AGORA2 strains.

- Cyanate + H2O => Carbamate in the cytoplasm. carbamate hydro-lyase (EC 4.2.1.104), encoded by S7W_RS18355 or S7W_RS14860.
- Carbamate + 2 H+ <=> CO2 + Ammonium in the cytoplasm. carbamate hydro-lyase (EC 4.2.1.104), encoded by S7W_RS14860 or S7W_RS18355.
- Cyanate + H+ + Bicarbonate <=> Carbamate + CO2 in the cytoplasm. Cyanate C-N-lyase, encoded by S7W_RS14860 or S7W_RS18355.
- NADH + 2 Nitric oxide + 2 O2 => H+ + NAD+ + 2 Nitrate in the cytoplasm. nitric oxide dioxygenase (EC 1.14.12.17), encoded by 1158135.4.2282_87.peg or 1158135.4.309_87.peg.
- H+ + NADH + Nitrate => H2O + NAD+ + Nitrite in the cytoplasm. nitrate reductase NADH (EC 1.7.1.1), encoded by 1158135.4.4576_37.peg or 1158135.4.4577_34.peg or 1158135.4.4578_34.peg or 1158135.4.4599_34.peg.
- H+ + NADPH + Nitrate => H2O + NADP+ + Nitrite in the cytoplasm. nitrate reductase NADPH (EC 1.7.1.3), encoded by 1158135.4.4576_37.peg or 1158135.4.4577_34.peg or 1158135.4.4578_34.peg or 1158135.4.4599_34.peg.
- NADPH + 2 Nitric oxide + 2 O2 => H+ + NADP+ + 2 Nitrate in the cytoplasm. nitric oxide dioxygenase (EC 1.14.12.17), encoded by 1158135.4.2282_87.peg or 1158135.4.309_87.peg.